Pathway: Carbon metabolism - Pseudoxanthomonas daejeonensis
KEGG pathway pdd01200
Organism: Pseudoxanthomonas daejeonensis (Prokaryotes > Bacteria > other Gammaproteobacteria > Pseudoxanthomonas)
The steps and any description are KEGG's general ones. This genome's genes are matched to them by orthology.
Only part of this genome's gene assignments is listed here.
Class: Pathway map

Carbon metabolism is the most basic aspect of life. This map presents an overall view of central carbon metabolism, where the number of carbons is shown for each compound denoted by a circle, excluding a cofactor (CoA, CoM, THF, or THMPT) that is replaced by an asterisk. The map contains carbon utilization pathways of glycolysis (map00010), pentose phosphate pathway (map00030), and citrate cycle (map00020), and six known carbon fixation pathways (map00710 and map00720) as well as some pathways of methane metabolism (map00680). The six carbon fixation pathways are: (1) reductive pentose phosphate cycle (Calvin cycle) in plants and cyanobacteria that perform oxygenic photosynthesis, (2) reductive citrate cycle in photosynthetic green sulfur bacteria and some chemolithoautotrophs, (3) 3-hydroxypropionate bi-cycle in photosynthetic green nonsulfur bacteria, two variants of 4-hydroxybutyrate pathways in Crenarchaeota called (4) hydroxypropionate-hydroxybutyrate cycle and (5) dicarboxylate-hydroxybutyrate cycle, and (6) reductive acetyl-CoA pathway in methanogenic bacteria.

[Pentose phosphate pathway (Pentose phosphate cycle) (module M00004, complete in this genome)]
1) beta-D-Glucose 6-phosphate => D-Glucono-1,5-lactone 6-phosphate. beta-D-Glucose 6-phosphate + NADP+ <=> D-Glucono-1,5-lactone 6-phosphate + NADPH + H+ (R02736, EC 1.1.1.363, 1.1.1.49). Catalysed by glucose-6-phosphate 1-dehydrogenase: zwf (MNQ95_15650). Alternatively: beta-D-Glucose 6-phosphate + NAD+ <=> D-Glucono-1,5-lactone 6-phosphate + NADH + H+ (R10907, EC 1.1.1.363). Catalysed by glucose-6-phosphate 1-dehydrogenase: zwf.
2) D-Glucono-1,5-lactone 6-phosphate => 6-Phospho-D-gluconate. D-Glucono-1,5-lactone 6-phosphate + H2O <=> 6-Phospho-D-gluconate (R02035, EC 3.1.1.31). Catalysed by 6-phosphogluconolactonase: pgl (MNQ95_15660).
3) 6-Phospho-D-gluconate => D-Ribulose 5-phosphate. 6-Phospho-D-gluconate + NADP+ <=> D-Ribulose 5-phosphate + CO2 + NADPH + H+ (R01528, EC 1.1.1.44). Catalysed by 6-phosphogluconate dehydrogenase: gnd (MNQ95_09090). Alternatively: 6-Phospho-D-gluconate + NAD+ <=> D-Ribulose 5-phosphate + CO2 + NADH + H+ (R10221, EC 1.1.1.343). Catalysed by 6-phosphogluconate dehydrogenase: gnd.
4) D-Ribulose 5-phosphate <=> D-Xylulose 5-phosphate (R01529, EC 5.1.3.1). Catalysed by ribulose-phosphate 3-epimerase: rpe (MNQ95_09470).
5) From the product of step 3: D-Ribulose 5-phosphate <=> D-Ribose 5-phosphate. D-Ribose 5-phosphate <=> D-Ribulose 5-phosphate (R01056, EC 5.3.1.6). Catalysed by ribose 5-phosphate isomerase A: rpiA (MNQ95_03720).
6) D-Ribose 5-phosphate + D-Xylulose 5-phosphate <=> Sedoheptulose 7-phosphate + D-Glyceraldehyde 3-phosphate. Sedoheptulose 7-phosphate + D-Glyceraldehyde 3-phosphate <=> D-Ribose 5-phosphate + D-Xylulose 5-phosphate (R01641, EC 2.2.1.1). Catalysed by transketolase: tkt (MNQ95_02970).
7) Sedoheptulose 7-phosphate + D-Glyceraldehyde 3-phosphate <=> D-Erythrose 4-phosphate + D-Fructose 6-phosphate (R08575, EC 2.2.1.2). Catalysed by transaldolase: MNQ95_10440.
8) D-Erythrose 4-phosphate + D-Xylulose 5-phosphate <=> D-Fructose 6-phosphate + D-Glyceraldehyde 3-phosphate. D-Fructose 6-phosphate + D-Glyceraldehyde 3-phosphate <=> D-Erythrose 4-phosphate + D-Xylulose 5-phosphate (R01067, EC 2.2.1.1). Catalysed by transketolase: tkt.
9) D-Fructose 6-phosphate <=> alpha-D-Glucose 6-phosphate. alpha-D-Glucose 6-phosphate <=> D-Fructose 6-phosphate (R13199, EC 5.3.1.9). Catalysed by glucose-6-phosphate isomerase: pgi (MNQ95_11995).
10) alpha-D-Glucose 6-phosphate <=> beta-D-Glucose 6-phosphate (R02739, EC 5.3.1.9). Catalysed by glucose-6-phosphate isomerase: pgi.

[Glycolysis (Embden-Meyerhof pathway), glucose => pyruvate (module M00001, complete in this genome)]
1) alpha-D-Glucose => alpha-D-Glucose 6-phosphate. ATP + alpha-D-Glucose <=> ADP + alpha-D-Glucose 6-phosphate (R01786, EC 2.7.1.2). Catalysed by glucokinase: MNQ95_05330, MNQ95_15655.
2) alpha-D-Glucose 6-phosphate <=> D-Fructose 6-phosphate. Reaction R13199 (pgi), as in step 9 of module M00004.
3) D-Fructose 6-phosphate => D-Fructose 1,6-bisphosphate. ATP + D-Fructose 6-phosphate <=> ADP + D-Fructose 1,6-bisphosphate (R00756, EC 2.7.1.11). Catalysed by ATP-dependent phosphofructokinase / diphosphate-dependent phosphofructokinase: MNQ95_03795.
4) D-Fructose 1,6-bisphosphate <=> Glycerone phosphate + D-Glyceraldehyde 3-phosphate (R01068, EC 4.1.2.13). Catalysed by fructose-bisphosphate aldolase, class I: MNQ95_06255, MNQ95_10450.
5) Glycerone phosphate <=> D-Glyceraldehyde 3-phosphate. D-Glyceraldehyde 3-phosphate <=> Glycerone phosphate (R01015, EC 5.3.1.1). Catalysed by triosephosphate isomerase (TIM): tpiA (MNQ95_12695).
6) D-Glyceraldehyde 3-phosphate <=> 3-Phospho-D-glyceroyl phosphate. D-Glyceraldehyde 3-phosphate + Orthophosphate + NAD+ <=> 3-Phospho-D-glyceroyl phosphate + NADH + H+ (R01061, EC 1.2.1.12). Catalysed by glyceraldehyde 3-phosphate dehydrogenase (phosphorylating): gap (MNQ95_02905).
7) 3-Phospho-D-glyceroyl phosphate <=> 3-Phospho-D-glycerate. ATP + 3-Phospho-D-glycerate <=> ADP + 3-Phospho-D-glyceroyl phosphate (R01512, EC 2.7.2.3). Catalysed by phosphoglycerate kinase: MNQ95_02890.
8) 3-Phospho-D-glycerate <=> 2-Phospho-D-glycerate. 2-Phospho-D-glycerate <=> 3-Phospho-D-glycerate (R01518, EC 5.4.2.11). Catalysed by 2,3-bisphosphoglycerate-dependent phosphoglycerate mutase: gpmA (MNQ95_00475).
9) 2-Phospho-D-glycerate <=> Phosphoenolpyruvate. 2-Phospho-D-glycerate <=> Phosphoenolpyruvate + H2O (R00658, EC 4.2.1.11). Catalysed by enolase 1/2/3: eno (MNQ95_11285).
10) Phosphoenolpyruvate => Pyruvate. ATP + Pyruvate <=> ADP + Phosphoenolpyruvate (R00200, EC 2.7.1.40). Catalysed by pyruvate kinase: pyk (MNQ95_10445).

[Citrate cycle (TCA cycle, Krebs cycle) (module M00009, complete in this genome)]
1) Acetyl-CoA + Oxaloacetate <=> Citrate. Citrate + CoA <=> Acetyl-CoA + H2O + Oxaloacetate (R00351, EC 2.3.3.1, 2.3.3.5). Catalysed by citrate synthase: MNQ95_02365, MNQ95_03045; 2-methylcitrate synthase: prpC (MNQ95_02355).
2) Citrate => Isocitrate. Citrate <=> cis-Aconitate + H2O (R01325, EC 4.2.1.3). Catalysed by aconitate hydratase: acnA (MNQ95_13475); aconitate hydratase 2 / 2-methylisocitrate dehydratase: acnB (MNQ95_13490). Then: Isocitrate <=> cis-Aconitate + H2O (R01900, EC 4.2.1.3). Catalysed by aconitate hydratase: acnA; aconitate hydratase 2 / 2-methylisocitrate dehydratase: acnB. Alternatively: Citrate <=> Isocitrate (R01324, EC 4.2.1.3). Catalysed by aconitate hydratase: acnA; aconitate hydratase 2 / 2-methylisocitrate dehydratase: acnB.
3) Isocitrate => 2-Oxoglutarate. Isocitrate + NADP+ <=> Oxalosuccinate + NADPH + H+ (R01899, EC 1.1.1.42). Catalysed by isocitrate dehydrogenase: MNQ95_06790. Then: Oxalosuccinate <=> 2-Oxoglutarate + CO2 (R00268, EC 1.1.1.42). Catalysed by isocitrate dehydrogenase: MNQ95_06790. Alternatively: Isocitrate + NADP+ <=> 2-Oxoglutarate + CO2 + NADPH + H+ (R00267, EC 1.1.1.42). Catalysed by isocitrate dehydrogenase: MNQ95_06790. Alternatively: Isocitrate + NAD+ <=> 2-Oxoglutarate + CO2 + NADH + H+ (R00709, EC 1.1.1.41). Catalysed by isocitrate dehydrogenase (NAD+): MNQ95_01330.
4) 2-Oxoglutarate + Enzyme N6-(lipoyl)lysine => [Dihydrolipoyllysine-residue succinyltransferase] S-succinyldihydrolipoyllysine. 2-Oxoglutarate + Thiamin diphosphate <=> 3-Carboxy-1-hydroxypropyl-ThPP + CO2 (R00621, EC 1.2.4.2). Catalysed by 2-oxoglutarate dehydrogenase E1 component: MNQ95_13045. Then: 3-Carboxy-1-hydroxypropyl-ThPP + Enzyme N6-(lipoyl)lysine <=> [Dihydrolipoyllysine-residue succinyltransferase] S-succinyldihydrolipoyllysine + Thiamin diphosphate (R03316, EC 1.2.4.2). Catalysed by 2-oxoglutarate dehydrogenase E1 component: MNQ95_13045. Alternatively: 2-Oxoglutarate + Enzyme N6-(lipoyl)lysine <=> [Dihydrolipoyllysine-residue succinyltransferase] S-succinyldihydrolipoyllysine + CO2 (R01700, EC 1.2.4.2). Catalysed by 2-oxoglutarate dehydrogenase E1 component: MNQ95_13045.
5) [Dihydrolipoyllysine-residue succinyltransferase] S-succinyldihydrolipoyllysine => Succinyl-CoA + Enzyme N6-(dihydrolipoyl)lysine. Succinyl-CoA + Enzyme N6-(dihydrolipoyl)lysine <=> CoA + [Dihydrolipoyllysine-residue succinyltransferase] S-succinyldihydrolipoyllysine (R02570, EC 2.3.1.61). Catalysed by 2-oxoglutarate dehydrogenase E2 component (dihydrolipoamide succinyltransferase): sucB (MNQ95_13040).
6) Enzyme N6-(dihydrolipoyl)lysine => Enzyme N6-(lipoyl)lysine. Enzyme N6-(dihydrolipoyl)lysine + NAD+ <=> Enzyme N6-(lipoyl)lysine + NADH + H+ (R07618, EC 1.8.1.4). Catalysed by dihydrolipoyl dehydrogenase: lpdA (MNQ95_04845), lpdA (MNQ95_13035).
7) Succinyl-CoA <=> Succinate. ATP + Succinate + CoA <=> ADP + Orthophosphate + Succinyl-CoA (R00405, EC 6.2.1.5). Catalysed by succinyl-CoA synthetase alpha subunit: sucD (MNQ95_03170); succinyl-CoA synthetase beta subunit: sucC (MNQ95_03175). Alternatively: Succinyl-CoA + Acetate <=> Acetyl-CoA + Succinate (R10343, EC 2.8.3.18). Catalysed by succinyl-CoA:acetate CoA-transferase: MNQ95_03655.
8) Succinate <=> Fumarate. Quinone + Succinate <=> Hydroquinone + Fumarate (R02164, EC 1.3.5.1). Catalysed by succinate dehydrogenase flavoprotein subunit: sdhA (MNQ95_15620); succinate dehydrogenase iron-sulfur subunit: MNQ95_15615; succinate dehydrogenase cytochrome b subunit: sdhC (MNQ95_15630); succinate dehydrogenase membrane anchor subunit: sdhD (MNQ95_15625).
9) Fumarate <=> (S)-Malate. (S)-Malate <=> Fumarate + H2O (R01082, EC 4.2.1.2). Catalysed by fumarate hydratase, class I: MNQ95_13185; fumarate hydratase, class II: MNQ95_13075.
10) (S)-Malate <=> Oxaloacetate. (S)-Malate + NAD+ <=> Oxaloacetate + NADH + H+ (R00342, EC 1.1.1.37). Catalysed by malate dehydrogenase: MNQ95_02425.

[Methylcitrate cycle (module M00982, complete in this genome)]
1) Oxaloacetate + Propanoyl-CoA <=> 2-Methylcitrate. 2-Methylcitrate + CoA <=> Propanoyl-CoA + Oxaloacetate + H2O (R00931, EC 2.3.3.5). Catalysed by 2-methylcitrate synthase: prpC.
2) 2-Methylcitrate => 2-Methyl-trans-aconitate. 2-Methylcitrate <=> 2-Methyl-trans-aconitate + H2O (R11263, EC 4.2.1.117). Catalysed by 2-methylcitrate dehydratase (2-methyl-trans-aconitate forming): acnD (MNQ95_04625).
3) 2-Methyl-trans-aconitate <=> (Z)-But-2-ene-1,2,3-tricarboxylate (R11264, EC 5.3.3.-). Catalysed by 2-methylaconitate isomerase: prpF (MNQ95_04635).
4) (Z)-But-2-ene-1,2,3-tricarboxylate <=> (2S,3R)-3-Hydroxybutane-1,2,3-tricarboxylate. (2S,3R)-3-Hydroxybutane-1,2,3-tricarboxylate <=> (Z)-But-2-ene-1,2,3-tricarboxylate + H2O (R04425, EC 4.2.1.99). Catalysed by aconitate hydratase 2 / 2-methylisocitrate dehydratase: acnB; aconitate hydratase A / 2-methylisocitrate dehydratase: acnA.
5) (2S,3R)-3-Hydroxybutane-1,2,3-tricarboxylate <=> Succinate. (2S,3R)-3-Hydroxybutane-1,2,3-tricarboxylate <=> Pyruvate + Succinate (R00409, EC 4.1.3.30). Catalysed by isocitrate/methylisocitrate lyase: aceA (MNQ95_05695); methylisocitrate lyase: prpB (MNQ95_02360).
6) Succinate <=> Fumarate. Reaction R02164 (sdhA, MNQ95_15615, sdhC, sdhD), as in step 8 of module M00009.
7) Fumarate <=> (S)-Malate. Reaction R01082 (MNQ95_13185, MNQ95_13075), as in step 9 of module M00009.
8) (S)-Malate <=> Oxaloacetate. Reaction R00342 (MNQ95_02425), as in step 10 of module M00009.

[Glyoxylate cycle (module M00012, complete in this genome)]
1) Acetyl-CoA + Oxaloacetate <=> Citrate. Reaction R00351 (MNQ95_02365, MNQ95_03045, prpC), as in step 1 of module M00009.
2) Citrate => cis-Aconitate. Reaction R01325 (acnA, acnB), as in step 2 of module M00009.
3) cis-Aconitate => Isocitrate. Reaction R01900 (acnA, acnB), as in step 2 of module M00009.
4) Isocitrate => Glyoxylate. Isocitrate <=> Succinate + Glyoxylate (R00479, EC 4.1.3.1). Catalysed by isocitrate/methylisocitrate lyase: aceA.
5) Acetyl-CoA + Glyoxylate <=> (S)-Malate. (S)-Malate + CoA <=> Acetyl-CoA + H2O + Glyoxylate (R00472, EC 2.3.3.9). Catalysed by malate synthase: aceB (MNQ95_05700).
6) (S)-Malate <=> Oxaloacetate. Reaction R00342 (MNQ95_02425), as in step 10 of module M00009.

[Entner-Doudoroff pathway, glucose-6P => glyceraldehyde-3P + pyruvate (module M00008, complete in this genome)]
1) beta-D-Glucose 6-phosphate => D-Glucono-1,5-lactone 6-phosphate. Reaction R02736 (zwf), as in step 1 of module M00004.
2) D-Glucono-1,5-lactone 6-phosphate => 6-Phospho-D-gluconate. Reaction R02035 (pgl), as in step 2 of module M00004.
3) 6-Phospho-D-gluconate => 2-Dehydro-3-deoxy-6-phospho-D-gluconate. 6-Phospho-D-gluconate <=> 2-Dehydro-3-deoxy-6-phospho-D-gluconate + H2O (R02036, EC 4.2.1.12). Catalysed by phosphogluconate dehydratase: edd (MNQ95_15665).
4) 2-Dehydro-3-deoxy-6-phospho-D-gluconate <=> D-Glyceraldehyde 3-phosphate + Pyruvate (R05605, EC 4.1.2.14). Catalysed by 2-dehydro-3-deoxyphosphogluconate aldolase / (4S)-4-hydroxy-2-oxoglutarate aldolase: eda (MNQ95_15670).

[Glycine cleavage system (module M00621, complete in this genome)]
1) Glycine + Lipoylprotein <=> [Protein]-S8-aminomethyldihydrolipoyllysine + CO2 (R03425, EC 1.4.4.2). Catalysed by glycine cleavage system P protein (glycine dehydrogenase): gcvP (MNQ95_01785).
2) [Protein]-S8-aminomethyldihydrolipoyllysine + Tetrahydrofolate <=> Dihydrolipoylprotein + 5,10-Methylenetetrahydrofolate + Ammonia (R04125, EC 2.1.2.10). Catalysed by glycine cleavage system T protein (aminomethyltransferase): gcvT (MNQ95_03390).
3) Dihydrolipoylprotein => Lipoylprotein. Dihydrolipoylprotein + NAD+ <=> Lipoylprotein + NADH + H+ (R03815, EC 1.8.1.4). Catalysed by dihydrolipoyl dehydrogenase: lpdA.
4) From the substrate of step 2: Glycine + Tetrahydrofolate => Ammonia + 5,10-Methylenetetrahydrofolate. Glycine + Tetrahydrofolate + NAD+ <=> 5,10-Methylenetetrahydrofolate + Ammonia + CO2 + NADH + H+ (R01221, EC 1.4.1.27). Catalysed by glycine cleavage system P protein (glycine dehydrogenase): gcvP; dihydrolipoyl dehydrogenase: lpdA; glycine cleavage system T protein (aminomethyltransferase): gcvT; glycine cleavage system H protein: gcvH (MNQ95_03385).

[Serine biosynthesis, glycerate-3P => serine (module M00020, partly present)]
1) 3-Phospho-D-glycerate => 3-Phosphonooxypyruvate. 3-Phospho-D-glycerate + NAD+ <=> 3-Phosphonooxypyruvate + NADH + H+ (R01513, EC 1.1.1.95). Catalysed by D-3-phosphoglycerate dehydrogenase / 2-oxoglutarate reductase: serA (MNQ95_12925).
2) 3-Phosphonooxypyruvate => O-Phospho-L-serine. O-Phospho-L-serine + 2-Oxoglutarate <=> 3-Phosphonooxypyruvate + L-Glutamate (R04173, EC 2.6.1.52). Catalysed by phosphoserine aminotransferase: serC (MNQ95_13350).
3) O-Phospho-L-serine => L-Serine. Reaction R00582.

[C4-dicarboxylic acid cycle, NADP - malic enzyme type (module M00172, partly present)]
1) Phosphoenolpyruvate => Oxaloacetate. Orthophosphate + Oxaloacetate <=> H2O + Phosphoenolpyruvate + CO2 (R00345, EC 4.1.1.31). Catalysed by phosphoenolpyruvate carboxylase: ppc (MNQ95_03465).
2) Oxaloacetate <=> (S)-Malate. Reaction R00343.
3) (S)-Malate <=> Pyruvate + CO2. (S)-Malate + NADP+ <=> Pyruvate + CO2 + NADPH + H+ (R00216, EC 1.1.1.40). Catalysed by malate dehydrogenase (oxaloacetate-decarboxylating)(NADP+): MNQ95_08255.
4) Pyruvate => Phosphoenolpyruvate. Reaction R00206.

[Further reactions]
- Acetyl-CoA => Malonyl-CoA. ATP + Acetyl-CoA + HCO3- <=> ADP + Orthophosphate + Malonyl-CoA (R00742, EC 6.4.1.2). Catalysed by acetyl-CoA carboxylase, biotin carboxylase subunit: accC (MNQ95_04090); acetyl-CoA carboxylase carboxyl transferase subunit alpha: MNQ95_02025; acetyl-CoA carboxylase carboxyl transferase subunit beta: accD (MNQ95_12680); acetyl-CoA carboxylase biotin carboxyl carrier protein: accB (MNQ95_04085).
- 3-Hydroxypropionyl-CoA => Propenoyl-CoA. 3-Hydroxypropionyl-CoA <=> Propenoyl-CoA + H2O (R03045, EC 4.2.1.17). Catalysed by 3-hydroxyacyl-CoA dehydrogenase / enoyl-CoA hydratase / 3-hydroxybutyryl-CoA epimerase: MNQ95_00895.
- Crotonoyl-CoA <=> (S)-3-Hydroxybutanoyl-CoA. (S)-3-Hydroxybutanoyl-CoA <=> Crotonoyl-CoA + H2O (R03026, EC 4.2.1.150, 4.2.1.17). Catalysed by short-chain-enoyl-CoA hydratase: MNQ95_11555; 3-hydroxyacyl-CoA dehydrogenase / enoyl-CoA hydratase / 3-hydroxybutyryl-CoA epimerase: MNQ95_00895.
- (S)-3-Hydroxybutanoyl-CoA <=> Acetoacetyl-CoA. (S)-3-Hydroxybutanoyl-CoA + NAD+ <=> Acetoacetyl-CoA + NADH + H+ (R01975, EC 1.1.1.35). Catalysed by 3-hydroxyacyl-CoA dehydrogenase / enoyl-CoA hydratase / 3-hydroxybutyryl-CoA epimerase: MNQ95_00895; 3-hydroxyacyl-CoA dehydrogenase: MNQ95_15060.
- Acetoacetyl-CoA <=> Acetyl-CoA. 2 Acetyl-CoA <=> CoA + Acetoacetyl-CoA (R00238, EC 2.3.1.9). Catalysed by acetyl-CoA C-acetyltransferase: MNQ95_06045, MNQ95_13835.
- Pyruvate => Phosphoenolpyruvate. ATP + Pyruvate + H2O <=> AMP + Phosphoenolpyruvate + Orthophosphate (R00199, EC 2.7.9.2). Catalysed by pyruvate, water dikinase: ppsA (MNQ95_14945).
- Acetoacetyl-CoA <=> (R)-3-Hydroxybutanoyl-CoA. (R)-3-Hydroxybutanoyl-CoA + NADP+ <=> Acetoacetyl-CoA + NADPH + H+ (R01977, EC 1.1.1.36). Catalysed by acetoacetyl-CoA reductase: MNQ95_15260.
- D-Erythrose 4-phosphate + Glycerone phosphate => Sedoheptulose 1,7-bisphosphate. Sedoheptulose 1,7-bisphosphate <=> Glycerone phosphate + D-Erythrose 4-phosphate (R01829, EC 4.1.2.13). Catalysed by fructose-bisphosphate aldolase, class I: MNQ95_06255, MNQ95_10450.
- Hydrogen peroxide => Oxygen. 2 Hydrogen peroxide <=> Oxygen + 2 H2O (R00009, EC 1.11.1.6). Catalysed by catalase: MNQ95_01815.
- Glycine => L-Serine. 5,10-Methylenetetrahydrofolate + Glycine + H2O <=> Tetrahydrofolate + L-Serine (R00945, EC 2.1.2.1). Catalysed by glycine hydroxymethyltransferase: MNQ95_10000.
- D-Glycerate => 3-Phospho-D-glycerate. ATP + D-Glycerate <=> ADP + 3-Phospho-D-glycerate (R01514, EC 2.7.1.31). Catalysed by D-glycerate 3-kinase: MNQ95_10740.
- Acetate => Acetyl-CoA. ATP + Acetate + CoA <=> AMP + Diphosphate + Acetyl-CoA (R00235, EC 6.2.1.1). Catalysed by acetyl-CoA synthetase: acs (MNQ95_05165).
- 10-Formyltetrahydrofolate => 5,10-Methenyltetrahydrofolate. 5,10-Methenyltetrahydrofolate + H2O <=> 10-Formyltetrahydrofolate + H+ (R01655, EC 3.5.4.9). Catalysed by methylenetetrahydrofolate dehydrogenase (NADP+) / methenyltetrahydrofolate cyclohydrolase: folD (MNQ95_14985).
- 5,10-Methenyltetrahydrofolate => 5,10-Methylenetetrahydrofolate. 5,10-Methylenetetrahydrofolate + NADP+ <=> 5,10-Methenyltetrahydrofolate + NADPH (R01220, EC 1.5.1.5). Catalysed by methylenetetrahydrofolate dehydrogenase (NADP+) / methenyltetrahydrofolate cyclohydrolase: folD.
- 5,10-Methylenetetrahydrofolate => 5-Methyltetrahydrofolate. 5-Methyltetrahydrofolate + NAD+ <=> 5,10-Methylenetetrahydrofolate + NADH + H+ (R07168, EC 1.5.1.54). Catalysed by methylenetetrahydrofolate reductase (NADH): metF (MNQ95_03490).
- 3-Oxopropanoate => Acetyl-CoA. 3-Oxopropanoate + CoA + NAD+ <=> Acetyl-CoA + CO2 + NADH + H+ (R00705, EC 1.2.1.18, 1.2.1.27). Catalysed by malonate-semialdehyde dehydrogenase (acetylating) / methylmalonate-semialdehyde dehydrogenase: MNQ95_04210.
- 3-Oxopropanoate => Acetyl-CoA. 3-Oxopropanoate + CoA + NADP+ <=> Acetyl-CoA + CO2 + NADPH + H+ (R00706, EC 1.2.1.18). Catalysed by malonate-semialdehyde dehydrogenase (acetylating) / methylmalonate-semialdehyde dehydrogenase: MNQ95_04210.
- 2-Dehydro-3-deoxy-D-gluconate => 2-Dehydro-3-deoxy-6-phospho-D-gluconate. ATP + 2-Dehydro-3-deoxy-D-gluconate <=> ADP + 2-Dehydro-3-deoxy-6-phospho-D-gluconate (R01541, EC 2.7.1.45). Catalysed by 2-dehydro-3-deoxygluconokinase: MNQ95_06430.
- O-Acetyl-L-serine + Hydrogen sulfide => L-Cysteine. O-Acetyl-L-serine + Hydrogen sulfide <=> L-Cysteine + Acetate (R00897, EC 2.5.1.47). Catalysed by cysteine synthase: cysK (MNQ95_03650), MNQ95_09555, MNQ95_12985.
- D-Ribose 5-phosphate <=> 5-Phospho-alpha-D-ribose 1-diphosphate. ATP + D-Ribose 5-phosphate <=> AMP + 5-Phospho-alpha-D-ribose 1-diphosphate (R01049, EC 2.7.6.1). Catalysed by ribose-phosphate pyrophosphokinase: MNQ95_02695.
- Pyruvate => Acetyl-CoA. Pyruvate + CoA + NAD+ <=> Acetyl-CoA + CO2 + NADH + H+ (R00209, EC 1.2.1.104). Catalysed by pyruvate dehydrogenase E1 component: aceE (MNQ95_08305); dihydrolipoyl dehydrogenase: lpdA; pyruvate dehydrogenase E2 component (dihydrolipoyllysine-residue acetyltransferase): aceF (MNQ95_04850).
- Crotonoyl-CoA => Butanoyl-CoA. Butanoyl-CoA + NAD+ <=> Crotonoyl-CoA + NADH + H+ (R01171, EC 1.3.1.44). Catalysed by enoyl-[acyl-carrier protein] reductase / trans-2-enoyl-CoA reductase (NAD+): MNQ95_08595.
- 2-Oxoglutarate => Succinyl-CoA. 2-Oxoglutarate + CoA + NAD+ <=> Succinyl-CoA + CO2 + NADH + H+ (R08549, EC 1.2.1.105). Catalysed by 2-oxoglutarate dehydrogenase E1 component: MNQ95_13045; dihydrolipoyl dehydrogenase: lpdA; 2-oxoglutarate dehydrogenase E2 component (dihydrolipoamide succinyltransferase): sucB.
- alpha-D-Glucose 6-phosphate <=> beta-D-Fructose 6-phosphate (R02740, EC 5.3.1.9). Catalysed by glucose-6-phosphate isomerase: pgi.
- L-Serine => Ammonia + Pyruvate. L-Serine <=> Pyruvate + Ammonia (R00220, EC 4.3.1.17, 4.3.1.19). Catalysed by L-serine dehydratase: MNQ95_10675; threonine dehydratase: MNQ95_03895, MNQ95_07080.
- D-Gluconic acid => 6-Phospho-D-gluconate. ATP + D-Gluconic acid <=> ADP + 6-Phospho-D-gluconate (R01737, EC 2.7.1.12). Catalysed by gluconokinase: MNQ95_07540.
- Formaldehyde => Formate. S-Formylglutathione + H2O <=> Formate + Glutathione (R00527, EC 3.1.2.12). Catalysed by S-formylglutathione hydrolase: fghA (MNQ95_08110).
- Formaldehyde => Formate. S-(Hydroxymethyl)glutathione + NAD+ <=> S-Formylglutathione + NADH + H+ (R06983, EC 1.1.1.284). Catalysed by S-(hydroxymethyl)glutathione dehydrogenase / alcohol dehydrogenase: MNQ95_08105.
- D-Glucono-1,5-lactone => D-Gluconic acid. D-Glucono-1,5-lactone + H2O <=> D-Gluconic acid (R01519, EC 3.1.1.17). Catalysed by gluconolactonase: MNQ95_07255.

[Modules complete in this genome]
- Citrate cycle, first carbon oxidation, oxaloacetate => 2-oxoglutarate (M00010)
- Citrate cycle, second carbon oxidation, 2-oxoglutarate => oxaloacetate (M00011)
- Glyoxylate cycle (M00012)
- Glycolysis, core module involving three-carbon compounds (M00002)
- Pentose phosphate pathway (Pentose phosphate cycle) (M00004)
- PRPP biosynthesis, ribose-5P => PRPP (M00005)
- Pentose phosphate pathway, oxidative phase, glucose-6P => ribulose-5P (M00006)
- Glycolysis (Embden-Meyerhof pathway), glucose => pyruvate (M00001)
- Pentose phosphate pathway, non-oxidative phase, fructose-6P => ribose-5P (M00007)
- Entner-Doudoroff pathway, glucose-6P => glyceraldehyde-3P + pyruvate (M00008)
- Citrate cycle (TCA cycle, Krebs cycle) (M00009)
- Glycine cleavage system (M00621)
- CAM (Crassulacean acid metabolism), dark (M00168)
- Pyruvate oxidation, pyruvate => acetyl-CoA (M00307)
- Methylcitrate cycle (M00982)
